SRR9275564.asm1 (Gibbons-Lab/2021_microbiome_course_data): Cysteine Metabolism
Organism: an organism or community that the file does not name
16 reactions and 24 genes.
The model file names no subsystems; reactions are grouped by the subsystem or pathway that their identifiers have in BiGG, VMH, KEGG or MetaCyc, so a group may be only a fragment of its pathway.

- 3-Sulfino-L-alanine + 2-Oxoglutarate + H+ <-> 3-Sulfinopyruvate + L-Glutamate in the cytosol. 3-sulfino-alanine transaminase (irreversible) (EC 2.6.1.1), encoded by k141_236_19 or k141_30_12.
- Cys Gly + H2O -> L-Cysteine + Glycine in the cytosol. Alanyl aminopeptidase (cys-gly) (EC 3.4.11.1, 3.4.11.2, 3.4.11.23, 3.4.13.-, 3.4.13.18), encoded by k141_122_103 or k141_225_166 or k141_56_2 or (k141_133_52 and k141_169_18).
- L-Cysteine + H2O -> Hydrogen sulfide + Ammonium + Pyruvate in the cytosol. Cysteine Desulfhydrase (EC 4.4.1.1, 4.4.1.28, 4.4.1.8), encoded by k141_115_89 or k141_122_43 or k141_203_93 or k141_225_186 or k141_298_17.
- O-Acetyl-L-serine + Hydrogen sulfide -> Acetate + L-Cysteine + H+ in the cytosol. Cysteine synthase (EC 2.5.1.47, 2.5.1.65), encoded by k141_122_216 or k141_122_43 or k141_362_63.
- 2-Oxoglutarate + L-Cysteine -> L-Glutamate + Mercaptopyruvate in the cytosol. Cysteine transaminase (EC 2.6.1.1, 2.6.1.3), encoded by k141_236_19 or k141_30_12.
- O-Acetyl-L-serine + Hydrogen sulfide -> Acetate + L-Cysteine + H+ in the cytosol. Cysteine synthase (EC 2.5.1.47, 2.5.1.65), encoded by k141_362_63.
- 3-Sulfino-L-alanine + 2-Oxoglutarate + H+ -> 3-Sulfinopyruvate + L-Glutamate in the cytosol. ASPA2, encoded by k141_30_12.
- ATP + GTP + H2O + Sulfate -> Adenosine 5'-phosphosulfate + GDP + Phosphate + Diphosphate in the cytosol. Sulfate adenyltransferase (EC 2.7.7.4), encoded by k141_203_4 and k141_203_5.
- Adenosine 5'-phosphosulfate + ATP -> ADP + H+ + 3'-Phosphoadenylyl sulfate in the cytosol. Adenylyl-sulfate kinase (EC 2.7.1.25), encoded by k141_203_4 or k141_203_6 or (k141_203_4 and k141_203_5).
- 3'-Phosphoadenylyl sulfate + Reduced thioredoxin -> 2 H+ + Adenosine 3',5'-bisphosphate + Sulfite + Oxidized thioredoxin in the cytosol. Phosphoadenylyl-sulfate reductase (thioredoxin) (EC 1.8.4.8), encoded by k141_203_77 or k141_56_72.
- H2O + Adenosine 3',5'-bisphosphate -> AMP + Phosphate in the cytosol. 3',5'-bisphosphate nucleotidase (EC 3.1.3.7, 3.1.3.97), encoded by k141_203_8.
- 5 H+ + 3 NADPH + Sulfite -> 3 H2O + Hydrogen sulfide + 3 NADP+ in the cytosol. Sulfite reductase (NADPH2) (EC 1.8.1.2), encoded by k141_122_175 or k141_225_72.
- Acetyl-CoA + L-Serine <-> O-Acetyl-L-serine + CoA in the cytosol. Serine O-acetyltransferase (EC 2.3.1.30), encoded by k141_298_14 or k141_362_64.
- O-Acetyl-L-serine + Reduced thioredoxin + Thiosulfate -> Acetate + L-Cysteine + H+ + Sulfite + Oxidized thioredoxin in the cytosol. Cysteine synthase  Thiosulfate (EC 2.5.1.47, 2.5.1.49, 4.2.99.8), encoded by k141_122_43 or k141_362_63.
- O-Acetyl-L-serine + Thiosulfate -> Acetate + S-Sulfo-L-cysteine in the cytosol. O-acetyl-L-serine sulfhydrylase (EC 2.5.1.47), encoded by k141_225_186 or k141_362_63.
- 2 Reduced glutathione + S-Sulfo-L-cysteine -> L-Cysteine + Oxidized glutathione + H+ + Sulfite in the cytosol. S-sulfo-L-cysteine sulfite lyase, no gene assigned.

Genes: k141_236_19, k141_30_12, k141_203_4, k141_203_6, k141_203_5, k141_122_43, k141_362_63, k141_122_103, k141_225_166, k141_56_2, k141_133_52, k141_169_18, k141_203_8, k141_115_89, k141_203_93, k141_225_186, k141_298_17, k141_122_216, k141_203_77, k141_56_72, k141_298_14, k141_362_64, k141_122_175, k141_225_72